Extracellular exchange in Escherichia coli str. K-12 substr. MG1655
Subsystem of glcAnaerobicNo3 (SBRG/MetPath), a genome-scale metabolic model of Escherichia coli str. K-12 substr. MG1655. It holds 1 reaction.

Boundary reactions, extracellular space, both ways: D-Glucose.